# Aminoacyl-tRNA biosynthesis - Chlamydia pecorum E58
KEGG pathway cpm00970
Organism: Chlamydia pecorum E58 (Prokaryotes > Bacteria > Chlamydiota > Chlamydia)
Genes are placed on KEGG's reference pathway by orthology. The organism may not use every step.
Class: Genetic Information Processing > Translation

Reactions:
  L-Tyrosine => L-Tyrosyl-tRNA(Tyr). ATP + L-Tyrosine + tRNA(Tyr) <=> AMP + Diphosphate + L-Tyrosyl-tRNA(Tyr) (R02918, EC 6.1.1.1). Catalysed by tyrosyl-tRNA synthetase: tyrS (G5S_0777).
  L-Alanine => L-Alanyl-tRNA. ATP + L-Alanine + tRNA(Ala) <=> AMP + Diphosphate + L-Alanyl-tRNA (R03038, EC 6.1.1.7). Catalysed by alanyl-tRNA synthetase: alaS (G5S_0141).
  L-Arginine => L-Arginyl-tRNA(Arg). ATP + L-Arginine + tRNA(Arg) <=> AMP + Diphosphate + L-Arginyl-tRNA(Arg) (R03646, EC 6.1.1.19). Catalysed by arginyl-tRNA synthetase: argS (G5S_0489).
  L-Asparaginyl-tRNA(Asn) => L-Aspartyl-tRNA(Asn). L-Asparaginyl-tRNA(Asn) + L-Glutamate + Orthophosphate + ADP <=> L-Aspartyl-tRNA(Asn) + L-Glutamine + ATP + H2O (R04212, EC 6.3.5.6). Catalysed by aspartyl-tRNA(Asn)/glutamyl-tRNA(Gln) amidotransferase subunit A: gatA (G5S_0628); aspartyl-tRNA(Asn)/glutamyl-tRNA(Gln) amidotransferase subunit B: gatB (G5S_0629); aspartyl-tRNA(Asn)/glutamyl-tRNA(Gln) amidotransferase subunit C: gatC (G5S_0627).
  L-Cysteine => L-Cysteinyl-tRNA(Cys). ATP + L-Cysteine + tRNA(Cys) <=> AMP + Diphosphate + L-Cysteinyl-tRNA(Cys) (R03650, EC 6.1.1.16). Catalysed by cysteinyl-tRNA synthetase: cysS (G5S_0103).
  Glutaminyl-tRNA => L-Glutamyl-tRNA(Gln). Glutaminyl-tRNA + L-Glutamate + Orthophosphate + ADP <=> L-Glutamyl-tRNA(Gln) + L-Glutamine + ATP + H2O (R03905, EC 6.3.5.7). Catalysed by aspartyl-tRNA(Asn)/glutamyl-tRNA(Gln) amidotransferase subunit A: gatA; aspartyl-tRNA(Asn)/glutamyl-tRNA(Gln) amidotransferase subunit B: gatB; aspartyl-tRNA(Asn)/glutamyl-tRNA(Gln) amidotransferase subunit C: gatC.
  Glycine => Glycyl-tRNA(Gly). ATP + Glycine + tRNA(Gly) <=> AMP + Diphosphate + Glycyl-tRNA(Gly) (R03654, EC 6.1.1.14). Catalysed by glycyl-tRNA synthetase: edd1 (G5S_0091).
  L-Histidine => L-Histidyl-tRNA(His). ATP + L-Histidine + tRNA(His) <=> AMP + Diphosphate + L-Histidyl-tRNA(His) (R03655, EC 6.1.1.21). Catalysed by histidyl-tRNA synthetase: hisS (G5S_0381).
  L-Isoleucine => L-Isoleucyl-tRNA(Ile). ATP + L-Isoleucine + tRNA(Ile) <=> AMP + Diphosphate + L-Isoleucyl-tRNA(Ile) (R03656, EC 6.1.1.5). Catalysed by isoleucyl-tRNA synthetase: ileS (G5S_1039).
  L-Leucine => L-Leucyl-tRNA. ATP + L-Leucine + tRNA(Leu) <=> AMP + Diphosphate + L-Leucyl-tRNA (R03657, EC 6.1.1.4). Catalysed by leucyl-tRNA synthetase: leuS (G5S_0989).
  L-Lysine => L-Lysyl-tRNA. ATP + L-Lysine + tRNA(Lys) <=> AMP + Diphosphate + L-Lysyl-tRNA (R03658, EC 6.1.1.6). Catalysed by lysyl-tRNA synthetase, class II: lysS (G5S_0104).
  L-Methionine => L-Methionyl-tRNA. ATP + L-Methionine + tRNA(Met) <=> AMP + Diphosphate + L-Methionyl-tRNA (R03659, EC 6.1.1.10). Catalysed by methionyl-tRNA synthetase: metG (G5S_1024).
  L-Methionyl-tRNA + 10-Formyltetrahydrofolate <=> Tetrahydrofolate + N-Formylmethionyl-tRNA (R03940, EC 2.1.2.9). Catalysed by methionyl-tRNA formyltransferase: fmt (G5S_0396).
  L-Phenylalanine => L-Phenylalanyl-tRNA(Phe). ATP + L-Phenylalanine + tRNA(Phe) <=> AMP + Diphosphate + L-Phenylalanyl-tRNA(Phe) (R03660, EC 6.1.1.20). Catalysed by phenylalanyl-tRNA synthetase alpha chain: pheS (G5S_0041); phenylalanyl-tRNA synthetase beta chain: pheT (G5S_0458).
  L-Proline => L-Prolyl-tRNA(Pro). ATP + L-Proline + tRNA(Pro) <=> AMP + Diphosphate + L-Prolyl-tRNA(Pro) (R03661, EC 6.1.1.15). Catalysed by prolyl-tRNA synthetase: proS (G5S_0573).
  L-Serine => L-Seryl-tRNA(Ser). ATP + L-Serine + tRNA(Ser) <=> AMP + Diphosphate + L-Seryl-tRNA(Ser) (R03662, EC 6.1.1.11). Catalysed by seryl-tRNA synthetase: serS (G5S_0171).
  L-Threonine => L-Threonyl-tRNA(Thr). ATP + L-Threonine + tRNA(Thr) <=> AMP + Diphosphate + L-Threonyl-tRNA(Thr) (R03663, EC 6.1.1.3). Catalysed by threonyl-tRNA synthetase: thrS (G5S_0235).
  L-Tryptophan => L-Tryptophanyl-tRNA(Trp). ATP + L-Tryptophan + tRNA(Trp) <=> AMP + Diphosphate + L-Tryptophanyl-tRNA(Trp) (R03664, EC 6.1.1.2). Catalysed by tryptophanyl-tRNA synthetase: trpS (G5S_0240).
  L-Valine => L-Valyl-tRNA(Val). ATP + L-Valine + tRNA(Val) <=> AMP + Diphosphate + L-Valyl-tRNA(Val) (R03665, EC 6.1.1.9). Catalysed by valyl-tRNA synthetase: valS (G5S_1054).
  L-Aspartate => L-Aspartyl-tRNA(Asp). tRNA(Asp) + L-Aspartate + ATP <=> L-Aspartyl-tRNA(Asp) + Diphosphate + AMP (R05577, EC 6.1.1.12). Catalysed by aspartyl-tRNA synthetase: aspS (G5S_0383).
  L-Glutamate => L-Glutamyl-tRNA(Glu). tRNA(Glu) + L-Glutamate + ATP <=> L-Glutamyl-tRNA(Glu) + Diphosphate + AMP (R05578, EC 6.1.1.17). Catalysed by glutamyl-tRNA synthetase: gltX (G5S_0504).
  L-Serine => L-Seryl-tRNA(Sec). ATP + L-Serine + tRNA(Sec) <=> AMP + Diphosphate + L-Seryl-tRNA(Sec) (R08218, EC 6.1.1.11). Catalysed by seryl-tRNA synthetase: serS.

Other genes on the map:
  G5S_0302: tRNA-Ala [K14218]
  G5S_0908: tRNA-Ala [K14218]
  G5S_0322: tRNA-Arg [K14219]
  G5S_0264: tRNA-Arg [K14219]
  G5S_0468: tRNA-Arg [K14219]
  G5S_0717: tRNA-Arg [K14219]
  G5S_1019: tRNA-Asn [K14220]
  G5S_0878: tRNA-Asp [K14221]
  G5S_0134: tRNA-Cys [K14222]
  G5S_0088: tRNA-Gln [K14223]
  G5S_0347: tRNA-Glu [K14224]
  G5S_0194: tRNA-Gly [K14225]
  G5S_0352: tRNA-Gly [K14225]
  G5S_0158: tRNA-His [K14226]
  G5S_0909: tRNA-Ile [K14227]
  G5S_0005: tRNA-Leu [K14228]
  G5S_0474: tRNA-Leu [K14228]
  G5S_0387: tRNA-Leu [K14228]
  G5S_0463: tRNA-Leu [K14228]
  G5S_0423: tRNA-Leu [K14228]
  G5S_0346: tRNA-Lys [K14229]
  G5S_0986: tRNA-Met [K14230]
  G5S_0987: tRNA-Met [K14230]
  G5S_1080: tRNA-Met [K14230]
  G5S_0519: tRNA-Phe [K14231]
  G5S_0771: tRNA-Pro [K14232]
  G5S_0294: tRNA-Pro [K14232]
  G5S_0040: tRNA-Ser [K14233]
  G5S_0525: tRNA-Ser [K14233]
  G5S_0641: tRNA-Ser [K14233]
  G5S_0433: tRNA-Ser [K14233]
  G5S_0883: tRNA-Thr [K14234]
  G5S_0342: tRNA-Thr [K14234]
  G5S_1076: tRNA-Thr [K14234]
  G5S_1074: tRNA-Trp [K14235]
  G5S_0884: tRNA-Tyr [K14236]
  G5S_0879: tRNA-Val [K14237]
  G5S_0050: tRNA-Val [K14237]
